Pathway: Metabolic pathways - Hyphococcus flavus (part 5 of 7)
KEGG pathway hfl01100
Organism: Hyphococcus flavus (Prokaryotes > Bacteria > Alphaproteobacteria > Hyphococcus)
Genes are placed on KEGG's reference pathway by orthology. The organism may not use every step.

## Lutein biosynthesis, plants, lycopene => lutein (module M01040, partly present)
Step 3: alpha-Carotene <=> Zeinoxanthin. alpha-Carotene + 2 Reduced ferredoxin + H+ + Oxygen <=> Zeinoxanthin + 2 Oxidized ferredoxin + H2O (R07530, EC 1.14.15.24). Catalysed by beta-carotene 3-hydroxylase: PUV54_16175.
Step 4: Zeinoxanthin <=> Lutein. Reaction R07531. No gene is listed for this step.

## Dimethylsulfoniopropionate (DMSP) degradation, demethylation pathway, DMSP => methanethiol (module M00990, partly present)
Step 1: S,S-Dimethyl-beta-propiothetin <=> 3-(Methylthio)propanoate. Reaction R10333. No gene is listed for this step.
Step 2: 3-(Methylthio)propanoate <=> 3-(Methylthio)propanoyl-CoA. ATP + 3-(Methylthio)propanoate + CoA <=> AMP + Diphosphate + 3-(Methylthio)propanoyl-CoA (R10820, EC 6.2.1.44). Catalysed by 3-(methylthio)propionyl---CoA ligase: PUV54_01800, PUV54_10810.
Step 3: 3-(Methylthio)propanoyl-CoA <=> 3-(Methylthio)acryloyl-CoA. 3-(Methylthio)propanoyl-CoA + Acceptor <=> 3-(Methylthio)acryloyl-CoA + Reduced acceptor (R11130, EC 1.3.99.41). Catalysed by 3-(methylsulfanyl)propanoyl-CoA dehydrogenase: PUV54_03480, PUV54_10125.
Step 4: 3-(Methylthio)acryloyl-CoA <=> Methanethiol + Acetaldehyde. Reaction R10936. No gene is listed for this step.

## Further reactions
- 3-Oxopropanoate <=> 3-Hydroxypropanoate. 3-Hydroxypropanoate + NADP+ <=> 3-Oxopropanoate + NADPH + H+ (R09289, EC 1.1.1.-). Catalysed by 3-hydroxypropanoate dehydrogenase: PUV54_05635.
- 3-Hydroxypropionyl-CoA <=> Propenoyl-CoA. 3-Hydroxypropionyl-CoA <=> Propenoyl-CoA + H2O (R03045, EC 4.2.1.17). Catalysed by enoyl-CoA hydratase: PUV54_12685; 3-hydroxyacyl-CoA dehydrogenase / enoyl-CoA hydratase / 3-hydroxybutyryl-CoA epimerase: PUV54_15395.
- 2-Hydroxymuconate <=> gamma-Oxalocrotonate (R03966, EC 5.3.2.6). Catalysed by 4-oxalocrotonate tautomerase: PUV54_03305, PUV54_03575.
- 2-Hydroxy-2,4-pentadienoate <=> 4-Hydroxy-2-oxopentanoate. 2-Hydroxy-2,4-pentadienoate + H2O <=> 4-Hydroxy-2-oxopentanoate (R02601, EC 4.2.1.80). Catalysed by 2-keto-4-pentenoate hydratase: PUV54_08935.
- 2-Hydroxy-5-methyl-cis,cis-muconate <=> 2-Oxo-5-methyl-cis-muconate (R05389, EC 5.3.2.6). Catalysed by 4-oxalocrotonate tautomerase: PUV54_03305, PUV54_03575.
- Acetoacetyl-CoA <=> (R)-3-Hydroxybutanoyl-CoA. (R)-3-Hydroxybutanoyl-CoA + NADP+ <=> Acetoacetyl-CoA + NADPH + H+ (R01977, EC 1.1.1.36). Catalysed by acetoacetyl-CoA reductase: phbB (PUV54_05080).
- 2-Oxoglutarate <=> L-Glutamate. L-Glutamate + NADP+ + H2O <=> 2-Oxoglutarate + Ammonia + NADPH + H+ (R00248, EC 1.4.1.13, 1.4.1.4). Catalysed by glutamate dehydrogenase (NADP+): gdhA (PUV54_15245); glutamate synthase (NADPH) large chain: gltB (PUV54_12855); glutamate synthase (NADPH) small chain: PUV54_12850.
- 5'-Methylthioadenosine <=> 5-Methylthio-D-ribose. 5'-Methylthioadenosine + H2O <=> Adenine + 5-Methylthio-D-ribose (R01401, EC 3.2.2.9). Catalysed by adenosylhomocysteine nucleosidase: PUV54_13190.
- 5'-Methylthioadenosine <=> S-Methyl-5-thio-D-ribose 1-phosphate. 5'-Methylthioadenosine + Orthophosphate <=> Adenine + S-Methyl-5-thio-D-ribose 1-phosphate (R01402, EC 2.4.2.28). Catalysed by 5'-methylthioadenosine phosphorylase: PUV54_14845; purine-nucleoside/S-methyl-5'-thioadenosine phosphorylase / adenosine deaminase: pgeF.
- 4-Methylthio-2-oxobutanoic acid <=> L-Methionine. 4-Methylthio-2-oxobutanoic acid + L-Glutamate <=> L-Methionine + 2-Oxoglutarate (R07396, EC 2.6.1.57). Catalysed by aromatic-amino-acid transaminase: PUV54_09415.
- trans-Anhydromevalonate 5-phosphate <=> Isopentenyl phosphate. trans-Anhydromevalonate 5-phosphate <=> Isopentenyl phosphate + CO2 (R12895, EC 4.1.1.126). Catalysed by flavin prenyltransferase: PUV54_15900.
- (5S,6S)-6-Amino-5-hydroxycyclohexa-1,3-diene-1-carboxylate <=> (1R,6S)-6-Amino-5-oxocyclohex-2-ene-1-carboxylate (R09707, EC 5.3.3.17). Catalysed by trans-2,3-dihydro-3-hydroxyanthranilate isomerase: PUV54_04095.
- 5-Aminopentanoate <=> 5-Oxopentanoate. 5-Aminopentanoate + 2-Oxoglutarate <=> 5-Oxopentanoate + L-Glutamate (R02274, EC 2.6.1.48). Catalysed by 4-aminobutyrate aminotransferase / (S)-3-amino-2-methylpropionate transaminase / 5-aminovalerate transaminase: gabT.
- 5-Oxopentanoate <=> Glutarate. 5-Oxopentanoate + NAD+ + H2O <=> Glutarate + NADH + H+ (R02401, EC 1.2.1.20). Catalysed by succinate-semialdehyde dehydrogenase / glutarate-semialdehyde dehydrogenase: PUV54_09250, PUV54_15000.
- Glutaryl-CoA <=> Crotonoyl-CoA. Glutaryl-CoA + Electron-transferring flavoprotein <=> Crotonoyl-CoA + Reduced electron-transferring flavoprotein + CO2 (R02488, EC 1.3.8.6). Catalysed by glutaryl-CoA dehydrogenase: PUV54_13290.
- L-Lysine <=> D-Lysine (R00460, EC 5.1.1.10). Catalysed by amino-acid racemase: PUV54_16240.
- L-2-Aminoadipate 6-semialdehyde <=> L-2-Aminoadipate (R13037). Catalysed by L-aminoadipate-semialdehyde dehydrogenase: PUV54_14005.
- Hydrogenobyrinate a,c diamide <=> Cob(II)yrinate a,c diamide. Hydrogenobyrinate a,c diamide + Cobalt ion + ATP + H2O <=> Cob(II)yrinate a,c diamide + Orthophosphate + ADP + H+ (R05227, EC 6.6.1.2). Catalysed by cobaltochelatase CobS: cobS (PUV54_13035); cobaltochelatase CobT: cobT (PUV54_15155).
- Hydroxypyruvate <=> D-Glycerate. D-Glycerate + NAD+ <=> Hydroxypyruvate + NADH + H+ (R01388, EC 1.1.1.26). Catalysed by glyoxylate reductase: PUV54_05415.
- alpha-D-Glucose 6-phosphate <=> beta-D-Glucose 6-phosphate (R02739, EC 5.3.1.9). Catalysed by glucose-6-phosphate isomerase: pgi.
- 2-Phosphoglycolate <=> Glycolate. 2-Phosphoglycolate + H2O <=> Glycolate + Orthophosphate (R01334, EC 3.1.3.18). Catalysed by phosphoglycolate phosphatase: PUV54_08675.
- Riboflavin <=> FMN. ATP + Riboflavin <=> ADP + FMN (R00549, EC 2.7.1.26). Catalysed by riboflavin kinase / FMN adenylyltransferase: PUV54_05025.
- FMN <=> FAD. ATP + FMN <=> Diphosphate + FAD (R00161, EC 2.7.7.2). Catalysed by riboflavin kinase / FMN adenylyltransferase: PUV54_05025.
- Demethylmenaquinol <=> Menaquinol. Demethylmenaquinol + S-Adenosyl-L-methionine <=> Menaquinol + S-Adenosyl-L-homocysteine (R09736, EC 2.1.1.163). Catalysed by demethylmenaquinone methyltransferase / 2-methoxy-6-polyprenyl-1,4-benzoquinol methylase: PUV54_06855.
- Cob(II)yrinate a,c diamide <=> Adenosyl cobyrinate a,c diamide. 2 ATP + 2 Cob(II)yrinate a,c diamide + [Reduced NADPH---hemoprotein reductase] <=> 2 Triphosphate + 2 Adenosyl cobyrinate a,c diamide + [Oxidized NADPH---hemoprotein reductase] (R12184, EC 2.5.1.17). Catalysed by cob(I)alamin adenosyltransferase: PUV54_04375.
- trans-Cinnamate <=> cis-3-(3-Carboxyethenyl)-3,5-cyclohexadiene-1,2-diol. trans-Cinnamate + Oxygen + NADH + H+ <=> cis-3-(3-Carboxyethenyl)-3,5-cyclohexadiene-1,2-diol + NAD+ (R06783, EC 1.14.12.19). Catalysed by 3-phenylpropionate/trans-cinnamate dioxygenase ferredoxin reductase component: PUV54_08990.
- 3,4-Dihydroxy-L-phenylalanine <=> 4,5-seco-Dopa. 3,4-Dihydroxy-L-phenylalanine + Oxygen <=> 4,5-seco-Dopa (R08836, EC 1.13.11.-). Catalysed by 4,5-DOPA dioxygenase extradiol: ygiD (PUV54_01855).
- Coproporphyrin III <=> Fe-coproporphyrin III. Fe-coproporphyrin III + 2 H+ <=> Coproporphyrin III + Fe2+ (R11329, EC 4.99.1.9). Catalysed by protoporphyrin/coproporphyrin ferrochelatase: hemH.
- 3-Methoxy-4-hydroxy-5-polyprenylbenzoate <=> 2-Polyprenyl-6-methoxyphenol. 3-Methoxy-4-hydroxy-5-polyprenylbenzoate <=> 2-Polyprenyl-6-methoxyphenol + CO2 (R08772, EC 4.1.1.130). Catalysed by 4-hydroxy-3-methoxy-5-polyprenylbenzoate decarboxylase: PUV54_04235.
- Oxaloacetate <=> L-Aspartate. L-Aspartate + 2-Oxoglutarate <=> Oxaloacetate + L-Glutamate (R00355, EC 2.6.1.1). Catalysed by aspartate aminotransferase: PUV54_11500.
- Glycine <=> 5-Aminolevulinate. Succinyl-CoA + Glycine <=> 5-Aminolevulinate + CoA + CO2 (R00830, EC 2.3.1.37). Catalysed by 5-aminolevulinate synthase: hemA (PUV54_00270).
- Anthraniloyl-CoA <=> 2-Methylquinolin-4-ol. Anthraniloyl-CoA + 2 Malonyl-CoA <=> 2-Methylquinolin-4-ol + 3 CO2 + 3 CoA (R12049, EC 2.3.1.-). Catalysed by acyl carrier protein: PUV54_12330.
- Indoleglycerol phosphate <=> Indole. Indoleglycerol phosphate <=> Indole + D-Glyceraldehyde 3-phosphate (R02340, EC 4.2.1.20). Catalysed by tryptophan synthase alpha chain: trpA; tryptophan synthase beta chain: trpB.
- Acetate <=> Acetyl-CoA. ATP + Acetate + CoA <=> AMP + Diphosphate + Acetyl-CoA (R00235, EC 6.2.1.1). Catalysed by acetyl-CoA synthetase: acs (PUV54_15570).
- L-Gulonate <=> L-Gulono-1,4-lactone. L-Gulono-1,4-lactone + H2O <=> L-Gulonate (R02933, EC 3.1.1.17). Catalysed by gluconolactonase: PUV54_07065.
- L-4-Hydroxyphenylglycine + L-Arginine + L-Serine <=> Nocardicin G. 5 ATP + 3 L-4-Hydroxyphenylglycine + L-Arginine + L-Serine + H2O <=> 5 AMP + 5 Diphosphate + Nocardicin G + L-4-Hydroxyphenylglycyl-L-arginine (R10880). Catalysed by MbtH protein: PUV54_01650.
- 2-trans,6-trans-Farnesal <=> Farnesoic acid. 2-trans,6-trans-Farnesal + NAD+ + H2O <=> Farnesoic acid + NADH + H+ (R08146, EC 1.2.1.3). Catalysed by aldehyde dehydrogenase (NAD+): PUV54_09115, PUV54_09380.
- 3-Ureidopropionate <=> beta-Alanine. 3-Ureidopropionate + H2O <=> beta-Alanine + CO2 + Ammonia (R00905, EC 3.5.1.6). Catalysed by beta-ureidopropionase / N-carbamoyl-L-amino-acid hydrolase: PUV54_09110, PUV54_13015.
- (R)-3-Ureidoisobutyrate <=> (R)-3-Amino-2-methylpropanoate. (R)-3-Ureidoisobutyrate + H2O <=> (R)-3-Amino-2-methylpropanoate + CO2 + Ammonia (R04666, EC 3.5.1.6). Catalysed by beta-ureidopropionase / N-carbamoyl-L-amino-acid hydrolase: PUV54_09110, PUV54_13015.
- L-Threonine <=> 2-Oxobutanoate. L-Threonine <=> 2-Oxobutanoate + Ammonia (R00996, EC 4.3.1.19). Catalysed by threonine dehydratase: PUV54_01035, PUV54_06420.
- S-Adenosyl-L-homocysteine <=> S-Ribosyl-L-homocysteine. S-Adenosyl-L-homocysteine + H2O <=> S-Ribosyl-L-homocysteine + Adenine (R00194, EC 3.2.2.9). Catalysed by adenosylhomocysteine nucleosidase: PUV54_13190.
- L-Cystathionine <=> L-Cysteine. L-Cystathionine + H2O <=> L-Cysteine + Ammonia + 2-Oxobutanoate (R01001, EC 4.4.1.1). Catalysed by cystathionine gamma-lyase: PUV54_09985.
- 7,8-Dihydroneopterin 3'-triphosphate <=> 6-Pyruvoyltetrahydropterin. 7,8-Dihydroneopterin 3'-triphosphate <=> 6-Pyruvoyltetrahydropterin + Triphosphate (R04286, EC 4.2.3.12). Catalysed by 6-pyruvoyltetrahydropterin/6-carboxytetrahydropterin synthase: queD.
- N-Acetyl-D-mannosamine 6-phosphate <=> N-Acetylneuraminate 9-phosphate. N-Acetylneuraminate 9-phosphate + Orthophosphate <=> N-Acetyl-D-mannosamine 6-phosphate + Phosphoenolpyruvate + H2O (R04435, EC 2.5.1.56). Catalysed by N-acetylneuraminate synthase: PUV54_04660.
- Ammonia <=> L-Glutamine. ATP + L-Glutamate + Ammonia <=> ADP + Orthophosphate + L-Glutamine (R00253, EC 6.3.1.2). Catalysed by glutamine synthetase: glnA (PUV54_10690).
- (2R)-3-Sulfolactate <=> 3-Sulfopyruvate. (2R)-3-Sulfolactate + NAD+ <=> 3-Sulfopyruvate + NADH + H+ (R07136, EC 1.1.1.37). Catalysed by malate dehydrogenase: mdh.
- N-Acetylornithine <=> L-Ornithine. N-Acetylornithine + H2O <=> Acetate + L-Ornithine (R00669, EC 3.5.1.16). Catalysed by acetylornithine deacetylase: argE.
- 3-Oxopropanoate <=> Acetyl-CoA. 3-Oxopropanoate + CoA + NAD+ <=> Acetyl-CoA + CO2 + NADH + H+ (R00705, EC 1.2.1.18, 1.2.1.27). Catalysed by malonate-semialdehyde dehydrogenase (acetylating) / methylmalonate-semialdehyde dehydrogenase: PUV54_11625.
- 3-Oxopropanoate <=> Acetyl-CoA. 3-Oxopropanoate + CoA + NADP+ <=> Acetyl-CoA + CO2 + NADPH + H+ (R00706, EC 1.2.1.18). Catalysed by malonate-semialdehyde dehydrogenase (acetylating) / methylmalonate-semialdehyde dehydrogenase: PUV54_11625.
- O-Phospho-L-homoserine <=> L-Threonine. O-Phospho-L-homoserine + H2O <=> L-Threonine + Orthophosphate (R01466, EC 4.2.3.1). Catalysed by threonine synthase: PUV54_02060, PUV54_14705, thrC (PUV54_15820).
- Acetoacetate <=> (R)-3-Hydroxybutanoate. (R)-3-Hydroxybutanoate + NAD+ <=> Acetoacetate + NADH + H+ (R01361, EC 1.1.1.30). Catalysed by 3-hydroxybutyrate dehydrogenase: PUV54_14715.
- 3-Aminopropanal <=> beta-Alanine. 3-Aminopropanal + NAD+ + H2O <=> beta-Alanine + NADH + H+ (R00904, EC 1.2.1.3). Catalysed by aldehyde dehydrogenase (NAD+): PUV54_09115, PUV54_09380.
- 1D-myo-Inositol 3-phosphate <=> myo-Inositol. 1D-myo-Inositol 3-phosphate + H2O <=> myo-Inositol + Orthophosphate (R01187, EC 3.1.3.25). Catalysed by myo-inositol-1(or 4)-monophosphatase: PUV54_03885.
- N4-Acetylaminobutanal <=> 4-Acetamidobutanoate. N4-Acetylaminobutanal + NAD+ + H2O <=> 4-Acetamidobutanoate + NADH + H+ (R05050, EC 1.2.1.3). Catalysed by aldehyde dehydrogenase (NAD+): PUV54_09115, PUV54_09380.
- UDP-alpha-D-galactose <=> UDP-glucose. UDP-glucose <=> UDP-alpha-D-galactose (R00291, EC 5.1.3.2). Catalysed by UDP-glucose 4-epimerase: galE (PUV54_08865), galE (PUV54_10825), PUV54_15080.
- 1-Acyl-sn-glycerol 3-phosphate <=> Phosphatidate. Phosphatidate + CoA <=> 1-Acyl-sn-glycerol 3-phosphate + Acyl-CoA (R02241, EC 2.3.1.51). Catalysed by 1-acyl-sn-glycerol-3-phosphate acyltransferase: PUV54_02640, PUV54_07590.
- (S)-1-Pyrroline-5-carboxylate <=> L-Proline. L-Proline + NAD+ <=> (S)-1-Pyrroline-5-carboxylate + NADH + H+ (R01248, EC 1.5.1.2). Catalysed by pyrroline-5-carboxylate reductase: proC.
- Canthaxanthin <=> Phoenicoxanthin. Canthaxanthin + 2 Reduced ferredoxin + H+ + Oxygen <=> Phoenicoxanthin + 2 Oxidized ferredoxin + H2O (R07568, EC 1.14.15.24). Catalysed by beta-carotene 3-hydroxylase: PUV54_16175.
- Phoenicoxanthin <=> Astaxanthin. Phoenicoxanthin + 2 Reduced ferredoxin + H+ + Oxygen <=> Astaxanthin + 2 Oxidized ferredoxin + H2O (R07572, EC 1.14.15.24). Catalysed by beta-carotene 3-hydroxylase: PUV54_16175.
- Prephenate <=> 3-(4-Hydroxyphenyl)pyruvate. Prephenate + NAD+ <=> 3-(4-Hydroxyphenyl)pyruvate + CO2 + NADH + H+ (R01728, EC 1.3.1.12). Catalysed by cyclohexadieny/prephenate dehydrogenase: PUV54_08070.
- Phosphatidate <=> CDP-diacylglycerol. CTP + Phosphatidate <=> Diphosphate + CDP-diacylglycerol (R01799, EC 2.7.7.41). Catalysed by phosphatidate cytidylyltransferase: PUV54_08820, PUV54_13845.
- L-Ornithine <=> D-Ornithine (R00672, EC 5.1.1.10). Catalysed by amino-acid racemase: PUV54_16240.
- L-Arogenate <=> L-Phenylalanine. L-Arogenate <=> L-Phenylalanine + H2O + CO2 (R00691, EC 4.2.1.51). Catalysed by prephenate dehydratase: PUV54_06455.
- N-Acetyl-D-mannosamine <=> N-Acetylneuraminate. N-Acetylneuraminate + Orthophosphate <=> N-Acetyl-D-mannosamine + Phosphoenolpyruvate + H2O (R01804, EC 2.5.1.56). Catalysed by N-acetylneuraminate synthase: PUV54_04660.
- Sphingosine 1-phosphate <=> Ethanolamine phosphate. Sphingosine 1-phosphate <=> Ethanolamine phosphate + Hexadecenal (R06516, EC 4.1.2.27). Catalysed by sphinganine-1-phosphate aldolase: PUV54_09105.
- D-Glucose 1-phosphate <=> D-Glucose 6-phosphate (R08639, EC 5.4.2.2). Catalysed by phosphomannomutase / phosphoglucomutase: PUV54_12190.
- Hexadecanoic acid <=> Palmitoyl-CoA. ATP + Hexadecanoic acid + CoA <=> AMP + Palmitoyl-CoA + Diphosphate (R01280, EC 6.2.1.3). Catalysed by long-chain-fatty-acid---CoA ligase: PUV54_00550.
- Ubiquinone + NADH + H+ => Ubiquinol + NAD+. Ubiquinone + NADH + H+ + 4 H+ <=> Ubiquinol + NAD+ + 4 H+ (R11945, EC 7.1.1.2). Catalysed by NADH-quinone oxidoreductase subunit A: ndhC (PUV54_01340); NADH-quinone oxidoreductase subunit B: PUV54_01335; NADH-quinone oxidoreductase subunit C: PUV54_01330; NADH-quinone oxidoreductase subunit D: PUV54_01320; NADH-quinone oxidoreductase subunit E: nuoE (PUV54_01280); NADH-quinone oxidoreductase subunit F: nuoF (PUV54_01250); NADH-quinone oxidoreductase subunit G: nuoG (PUV54_01230); NADH-quinone oxidoreductase subunit H: nuoH (PUV54_01205); NADH-quinone oxidoreductase subunit I: nuoI (PUV54_01200); NADH-quinone oxidoreductase subunit J: PUV54_01185; NADH-quinone oxidoreductase subunit K: nuoK (PUV54_01180); NADH-quinone oxidoreductase subunit L: nuoL (PUV54_01175); NADH-quinone oxidoreductase subunit M: PUV54_01170; NADH-quinone oxidoreductase subunit N: nuoN (PUV54_01165).
- D-Ribose 5-phosphate <=> 5-Phospho-alpha-D-ribose 1-diphosphate. ATP + D-Ribose 5-phosphate <=> AMP + 5-Phospho-alpha-D-ribose 1-diphosphate (R01049, EC 2.7.6.1). Catalysed by ribose-phosphate pyrophosphokinase: PUV54_11525.
- 2-Oxoadipate <=> Glutaryl-CoA. 2-Oxoadipate + CoA + NAD+ <=> Glutaryl-CoA + CO2 + NADH + H+ (R01933, EC 1.2.1.-). Catalysed by dihydrolipoyl dehydrogenase: lpdA; 2-oxoglutarate dehydrogenase E2 component (dihydrolipoamide succinyltransferase): odhB, PUV54_09420.
- Malonyl-[acyl-carrier protein] + Hexadecanoyl-[acp] <=> 3-Oxostearoyl-[acp]. Hexadecanoyl-[acp] + Malonyl-[acyl-carrier protein] <=> 3-Oxostearoyl-[acp] + Acyl-carrier protein + CO2 (R07762, EC 2.3.1.179, 2.3.1.41). Catalysed by 3-oxoacyl-[acyl-carrier-protein] synthase I: fabB; 3-oxoacyl-[acyl-carrier-protein] synthase II: fabF.
- 3-Oxostearoyl-[acp] <=> (3R)-3-Hydroxyoctadecanoyl-[acyl-carrier protein]. 3-Oxostearoyl-[acp] + NADPH + H+ <=> (3R)-3-Hydroxyoctadecanoyl-[acyl-carrier protein] + NADP+ (R07763, EC 1.1.1.100). Catalysed by 3-oxoacyl-[acyl-carrier protein] reductase: fabG.
- (3R)-3-Hydroxyoctadecanoyl-[acyl-carrier protein] <=> (2E)-Octadecenoyl-[acp]. (3R)-3-Hydroxyoctadecanoyl-[acyl-carrier protein] <=> (2E)-Octadecenoyl-[acp] + H2O (R07764, EC 2.3.1.-, 4.2.1.-). Catalysed by 3-hydroxyacyl-[acyl-carrier-protein] dehydratase: fabZ.
- (2E)-Octadecenoyl-[acp] <=> Octadecanoyl-[acyl-carrier protein]. (2E)-Octadecenoyl-[acp] + NADH + H+ <=> Octadecanoyl-[acyl-carrier protein] + NAD+ (R07765, EC 1.3.1.9). Catalysed by enoyl-[acyl-carrier protein] reductase I: PUV54_05440.
- Retinol <=> Retinal. Retinol + NAD+ <=> Retinal + NADH + H+ (R02124, EC 1.1.1.1). Catalysed by S-(hydroxymethyl)glutathione dehydrogenase / alcohol dehydrogenase: PUV54_15500.
- Links beta-Carotene and Zeaxanthin. beta-Carotene + 4 Reduced ferredoxin + 2 H+ + 2 Oxygen <=> Zeaxanthin + 4 Oxidized ferredoxin + 2 H2O (R09747, EC 1.14.15.24). Catalysed by beta-carotene 3-hydroxylase: PUV54_16175.
- CoA <=> Acyl-carrier protein. CoA + Apo-[acyl-carrier protein] <=> Adenosine 3',5'-bisphosphate + Acyl-carrier protein (R01625, EC 2.7.8.7). Catalysed by holo-[acyl-carrier protein] synthase: acpS (PUV54_11250).
- Pantetheine 4'-phosphate <=> Dephospho-CoA. Dephospho-CoA + H2O <=> Pantetheine 4'-phosphate + AMP (R03036, EC 3.6.1.9). Catalysed by nucleoside triphosphate diphosphatase: mazG (PUV54_14310).
- Acetoacetyl-CoA <=> Acetoacetate. Succinyl-CoA + Acetoacetate <=> Succinate + Acetoacetyl-CoA (R00410, EC 2.8.3.5). Catalysed by 3-oxoacid CoA-transferase subunit A: PUV54_02780; 3-oxoacid CoA-transferase subunit B: PUV54_02785.
- Acetoacetyl-CoA <=> (S)-3-Hydroxybutanoyl-CoA. (S)-3-Hydroxybutanoyl-CoA + NADP+ <=> Acetoacetyl-CoA + NADPH + H+ (R01976, EC 1.1.1.157). Catalysed by 3-hydroxybutyryl-CoA dehydrogenase: PUV54_07660.
- (S)-3-Hydroxybutanoyl-CoA <=> (R)-3-Hydroxybutanoyl-CoA (R03276, EC 5.1.2.3). Catalysed by 3-hydroxyacyl-CoA dehydrogenase / enoyl-CoA hydratase / 3-hydroxybutyryl-CoA epimerase: PUV54_15395.
- (R)-3-Hydroxybutanoyl-CoA <=> Poly-beta-hydroxybutyrate. n (R)-3-Hydroxybutanoyl-CoA <=> Poly-beta-hydroxybutyrate + n CoA (R04254, EC 2.3.1.304). Catalysed by poly[(R)-3-hydroxyalkanoate] polymerase subunit PhaC: phaC (PUV54_14445).
- Poly-beta-hydroxybutyrate <=> (R)-3-((R)-3-Hydroxybutanoyloxy)butanoate. Poly-beta-hydroxybutyrate + H2O <=> Poly[(R)-3-hydroxybutanoate]x + (R)-3-((R)-3-Hydroxybutanoyloxy)butanoate (R05118, EC 3.1.1.75). Catalysed by poly(3-hydroxybutyrate) depolymerase: phaZ (PUV54_07875).
- 3-Oxopropanoate <=> beta-Alanine. L-Alanine + 3-Oxopropanoate <=> Pyruvate + beta-Alanine (R00907, EC 2.6.1.18). Catalysed by beta-alanine--pyruvate transaminase: PUV54_08900.
- 3-Oxopropanoate <=> beta-Alanine. beta-Alanine + 2-Oxoglutarate <=> 3-Oxopropanoate + L-Glutamate (R00908, EC 2.6.1.19). Catalysed by 4-aminobutyrate aminotransferase / (S)-3-amino-2-methylpropionate transaminase / 5-aminovalerate transaminase: gabT.
- Methylmalonate <=> (R)-Methylmalonyl-CoA. Methylmalonate + CoA + ATP <=> (R)-Methylmalonyl-CoA + AMP + Diphosphate (R03383, EC 6.2.1.-). Catalysed by malonyl-CoA/methylmalonyl-CoA synthetase: PUV54_16330.
- Propanoyl-CoA <=> Enzyme N6-(S-propyldihydrolipoyl)lysine. Propanoyl-CoA + Enzyme N6-(dihydrolipoyl)lysine <=> CoA + Enzyme N6-(S-propyldihydrolipoyl)lysine (R10998, EC 2.3.1.168). Catalysed by 2-oxoisovalerate dehydrogenase E2 component (dihydrolipoyl transacylase): PUV54_10605.
- 2,5-Dichloro-4-oxohex-2-enedioate <=> 2,5-Dichloro-carboxymethylenebut-2-en-4-olide. 2,5-Dichloro-carboxymethylenebut-2-en-4-olide + H2O <=> 2,5-Dichloro-4-oxohex-2-enedioate (R06835, EC 3.1.1.45). Catalysed by carboxymethylenebutenolidase: yghX (PUV54_06900).
- L-Glutamate <=> L-Glutamine. L-Glutamine + H2O <=> L-Glutamate + Ammonia (R00256, EC 3.5.1.2, 6.3.5.5). Catalysed by carbamoyl-phosphate synthase large subunit: carB; carbamoyl-phosphate synthase small subunit: carA; phosphoribosylformylglycinamidine synthase subunit PurQ / glutaminase: purQ.
- 2-Oxoglutarate <=> L-Glutamate. 2 L-Glutamate + NADP+ <=> L-Glutamine + 2-Oxoglutarate + NADPH + H+ (R00114, EC 1.4.1.13). Catalysed by glutamate synthase (NADPH) large chain: gltB; glutamate synthase (NADPH) small chain: PUV54_12850.
- L-Glutamate <=> (S)-1-Pyrroline-5-carboxylate. (S)-1-Pyrroline-5-carboxylate + NAD+ + 2 H2O <=> L-Glutamate + NADH + H+ (R00707, EC 1.2.1.88). Catalysed by RHH-type transcriptional regulator, proline utilization regulon repressor / proline dehydrogenase / delta 1-pyrroline-5-carboxylate dehydrogenase: putA.
- 2-Oxoglutarate <=> L-Glutamate. L-Glutamate + NAD+ + H2O <=> 2-Oxoglutarate + Ammonia + NADH + H+ (R00243, EC 1.4.1.2). Catalysed by glutamate dehydrogenase: PUV54_10945.
- (4R)-4-Hydroxy-2-oxoglutarate <=> L-erythro-4-Hydroxyglutamate. L-erythro-4-Hydroxyglutamate + 2-Oxoglutarate <=> (4R)-4-Hydroxy-2-oxoglutarate + L-Glutamate (R05052, EC 2.6.1.1). Catalysed by aspartate aminotransferase: PUV54_11500.
- L-erythro-4-Hydroxyglutamate <=> L-1-Pyrroline-3-hydroxy-5-carboxylate. L-1-Pyrroline-3-hydroxy-5-carboxylate + NAD+ + 2 H2O <=> L-erythro-4-Hydroxyglutamate + NADH + H+ (R04444, EC 1.2.1.88). Catalysed by RHH-type transcriptional regulator, proline utilization regulon repressor / proline dehydrogenase / delta 1-pyrroline-5-carboxylate dehydrogenase: putA.
- L-erythro-4-Hydroxyglutamate <=> L-1-Pyrroline-3-hydroxy-5-carboxylate. L-1-Pyrroline-3-hydroxy-5-carboxylate + NADP+ + 2 H2O <=> L-erythro-4-Hydroxyglutamate + NADPH + H+ (R04445, EC 1.2.1.88). Catalysed by RHH-type transcriptional regulator, proline utilization regulon repressor / proline dehydrogenase / delta 1-pyrroline-5-carboxylate dehydrogenase: putA.
- L-erythro-4-Hydroxyglutamate <=> L-4-Hydroxyglutamate semialdehyde. L-erythro-4-Hydroxyglutamate + NADH + H+ <=> L-4-Hydroxyglutamate semialdehyde + NAD+ + H2O (R05051, EC 1.2.1.88). Catalysed by RHH-type transcriptional regulator, proline utilization regulon repressor / proline dehydrogenase / delta 1-pyrroline-5-carboxylate dehydrogenase: putA.
- (4R)-4-Hydroxy-2-oxoglutarate <=> L-erythro-4-Hydroxyglutamate. D-Aspartate + (4R)-4-Hydroxy-2-oxoglutarate <=> Oxaloacetate + L-erythro-4-Hydroxyglutamate (R05053, EC 2.6.1.21). Catalysed by D-alanine transaminase: PUV54_12585.
- Glycine <=> L-2-Amino-3-oxobutanoic acid. Acetyl-CoA + Glycine <=> CoA + L-2-Amino-3-oxobutanoic acid (R00371, EC 2.3.1.29). Catalysed by glycine C-acetyltransferase: PUV54_15505.
- Glycine <=> L-Threonine. L-Threonine <=> Glycine + Acetaldehyde (R00751, EC 4.1.2.48). Catalysed by threonine aldolase: PUV54_05730.
- L-Threonine <=> L-2-Amino-3-oxobutanoic acid. L-Threonine + NAD+ <=> L-2-Amino-3-oxobutanoic acid + NADH + H+ (R01465, EC 1.1.1.103). Catalysed by threonine 3-dehydrogenase: tdh (PUV54_15510).
- alpha-Aminopropiononitrile <=> Alanine. alpha-Aminopropiononitrile + 2 H2O <=> Alanine + Ammonia (R03542, EC 3.5.5.1). Catalysed by nitrilase: PUV54_02265, PUV54_03995.
- gamma-Amino-gamma-cyanobutanoate <=> Glutamate. gamma-Amino-gamma-cyanobutanoate + 2 H2O <=> Glutamate + Ammonia (R01887, EC 3.5.5.1). Catalysed by nitrilase: PUV54_02265, PUV54_03995.
- Pyruvate <=> (S)-Lactate. (S)-Lactate + 2 Ferricytochrome c <=> Pyruvate + 2 Ferrocytochrome c + 2 H+ (R00196, EC 1.1.2.3). Catalysed by L-lactate dehydrogenase (cytochrome): PUV54_07155.
- Acetate <=> Acetyl adenylate. ATP + Acetate <=> Diphosphate + Acetyl adenylate (R00316, EC 6.2.1.1). Catalysed by acetyl-CoA synthetase: acs.
- Acetyl adenylate <=> Acetyl-CoA. Acetyl adenylate + CoA <=> AMP + Acetyl-CoA (R00236, EC 6.2.1.1). Catalysed by acetyl-CoA synthetase: acs.
- Acetaldehyde <=> Acetate. Acetaldehyde + NAD+ + H2O <=> Acetate + NADH + H+ (R00710, EC 1.2.1.3). Catalysed by aldehyde dehydrogenase (NAD+): PUV54_09115, PUV54_09380.
- alpha-D-Ribose 1,2-cyclic phosphate 5-phosphate <=> D-Ribose 1,5-bisphosphate. alpha-D-Ribose 1,2-cyclic phosphate 5-phosphate + H2O <=> D-Ribose 1,5-bisphosphate (R10205, EC 3.1.4.55). Catalysed by phosphoribosyl 1,2-cyclic phosphate phosphodiesterase: PUV54_13935.
- Pyruvate <=> L-Cysteine. L-Cysteine + H2O <=> Hydrogen sulfide + Pyruvate + Ammonia (R00782, EC 4.4.1.1, 4.4.1.13). Catalysed by cystathionine gamma-lyase: PUV54_09985; cysteine-S-conjugate beta-lyase: metC.
- L-Cystine <=> Thiocysteine. L-Cystine + H2O <=> Pyruvate + Ammonia + Thiocysteine (R02408, EC 4.4.1.1, 4.4.1.13). Catalysed by cystathionine gamma-lyase: PUV54_09985; cysteine-S-conjugate beta-lyase: metC.
- L-Cysteate <=> 3-Sulfopyruvate. L-Cysteate + 2-Oxoglutarate <=> 3-Sulfopyruvate + L-Glutamate (R02433, EC 2.6.1.1). Catalysed by aspartate aminotransferase: PUV54_11500.
- Pyruvate <=> D-Alanine. D-Alanine + 2-Oxoglutarate <=> Pyruvate + D-Glutamate (R01148, EC 2.6.1.21). Catalysed by D-alanine transaminase: PUV54_12585.
- D-Alanine <=> D-Alanyl-D-alanine. ATP + 2 D-Alanine <=> ADP + Orthophosphate + D-Alanyl-D-alanine (R01150, EC 6.3.2.4). Catalysed by D-alanine-D-alanine ligase: PUV54_10555.
- Pyruvate <=> D-Alanine. D-Amino acid + Pyruvate <=> 2-Oxo acid + D-Alanine (R01344, EC 2.6.1.21). Catalysed by D-alanine transaminase: PUV54_12585.
- Pyruvate <=> Mercaptopyruvate. Mercaptopyruvate + Thioredoxin <=> Hydrogen sulfide + Pyruvate + Thioredoxin disulfide (R03105, EC 2.8.1.2). Catalysed by thiosulfate/3-mercaptopyruvate sulfurtransferase: sseA (PUV54_14320).
- L-Cysteine <=> D-Cysteine (R00903, EC 5.1.1.10). Catalysed by amino-acid racemase: PUV54_16240.
- 3-Sulfinylpyruvate <=> 3-Sulfino-L-alanine. 3-Sulfino-L-alanine + 2-Oxoglutarate <=> 3-Sulfinylpyruvate + L-Glutamate (R02619, EC 2.6.1.1). Catalysed by aspartate aminotransferase: PUV54_11500.
- L-Cysteine + [Enzyme]-cysteine <=> [Enzyme]-S-sulfanylcysteine. [Enzyme]-cysteine + L-Cysteine <=> [Enzyme]-S-sulfanylcysteine + L-Alanine (R07460, EC 2.8.1.7). Catalysed by cysteine desulfurase: PUV54_00775.
- Mercaptopyruvate <=> L-Cysteine. L-Cysteine + 2-Oxoglutarate <=> Mercaptopyruvate + Glutamate (R00896, EC 2.6.1.1). Catalysed by aspartate aminotransferase: PUV54_11500.
- Phosphoenolpyruvate <=> Pyruvate. Nucleoside triphosphate + Pyruvate <=> NDP + Phosphoenolpyruvate (R02320, EC 2.7.1.40). Catalysed by pyruvate kinase: pyk.
- Oxaloacetate <=> L-Aspartate. L-Aspartate + H2O + Oxygen <=> Oxaloacetate + Ammonia + Hydrogen peroxide (R00357, EC 1.4.3.16). Catalysed by L-aspartate oxidase: PUV54_10265.
- Glyoxylate <=> Glycolate. Glycolate + NAD+ <=> Glyoxylate + NADH + H+ (R00717, EC 1.1.1.26). Catalysed by glyoxylate reductase: PUV54_05415.
- 2-Oxoglutarate <=> Succinyl-CoA. 2-Oxoglutarate + CoA + NAD+ <=> Succinyl-CoA + CO2 + NADH + H+ (R08549, EC 1.2.1.105). Catalysed by 2-oxoglutarate dehydrogenase E1 component: PUV54_04410; dihydrolipoyl dehydrogenase: lpdA; 2-oxoglutarate dehydrogenase E2 component (dihydrolipoamide succinyltransferase): odhB, PUV54_09420.
- D-Glutamate <=> D-Glutamine. D-Glutamine + H2O <=> D-Glutamate + Ammonia (R01579, EC 3.5.1.2). Catalysed by phosphoribosylformylglycinamidine synthase subunit PurQ / glutaminase: purQ.
- L-Glutamine <=> D-Glutamine (R00579, EC 5.1.1.10). Catalysed by amino-acid racemase: PUV54_16240.
- 2-Methylpropanoyl-CoA <=> 2-Methylprop-2-enoyl-CoA. 2-Methylpropanoyl-CoA + Acceptor <=> 2-Methylprop-2-enoyl-CoA + Reduced acceptor (R02661, EC 1.3.8.7). Catalysed by acyl-CoA dehydrogenase: PUV54_00685, PUV54_04890, PUV54_09095, PUV54_11960.
- 2-Methylprop-2-enoyl-CoA <=> (S)-3-Hydroxyisobutyryl-CoA. 2-Methylprop-2-enoyl-CoA + H2O <=> (S)-3-Hydroxyisobutyryl-CoA (R04224, EC 4.2.1.17). Catalysed by enoyl-CoA hydratase: PUV54_12685; 3-hydroxyacyl-CoA dehydrogenase / enoyl-CoA hydratase / 3-hydroxybutyryl-CoA epimerase: PUV54_15395.
- (S)-3-Hydroxyisobutyrate <=> (S)-Methylmalonate semialdehyde. (S)-3-Hydroxyisobutyrate + NAD+ <=> (S)-Methylmalonate semialdehyde + NADH + H+ (R05066, EC 1.1.1.31). Catalysed by 3-hydroxyisobutyrate dehydrogenase: mmsB (PUV54_11680).
- (S)-Methylmalonate semialdehyde <=> Propanoyl-CoA. (S)-Methylmalonate semialdehyde + CoA + NAD+ <=> Propanoyl-CoA + CO2 + NADH + H+ (R00935, EC 1.2.1.27). Catalysed by malonate-semialdehyde dehydrogenase (acetylating) / methylmalonate-semialdehyde dehydrogenase: PUV54_11625.
- (S)-Methylmalonate semialdehyde <=> Methylmalonate. (S)-Methylmalonate semialdehyde + NAD+ + H2O <=> Methylmalonate + NADH + H+ (R03869, EC 1.2.1.3). Catalysed by aldehyde dehydrogenase (NAD+): PUV54_09115, PUV54_09380.
- (S)-Methylmalonate semialdehyde <=> L-3-Aminoisobutanoate. L-Alanine + (S)-Methylmalonate semialdehyde <=> Pyruvate + L-3-Aminoisobutanoate (R04187, EC 2.6.1.18). Catalysed by beta-alanine--pyruvate transaminase: PUV54_08900.
- (S)-Methylmalonate semialdehyde <=> L-3-Aminoisobutanoate. L-3-Aminoisobutanoate + 2-Oxoglutarate <=> (S)-Methylmalonate semialdehyde + L-Glutamate (R04188, EC 2.6.1.22). Catalysed by 4-aminobutyrate aminotransferase / (S)-3-amino-2-methylpropionate transaminase / 5-aminovalerate transaminase: gabT.
- 2-Methylpropanoyl-CoA <=> [Dihydrolipoyllysine-residue (2-methylpropanoyl)transferase] S-(2-methylpropanoyl)dihydrolipoyllysine. 2-Methylpropanoyl-CoA + Enzyme N6-(dihydrolipoyl)lysine <=> CoA + [Dihydrolipoyllysine-residue (2-methylpropanoyl)transferase] S-(2-methylpropanoyl)dihydrolipoyllysine (R02662, EC 2.3.1.168). Catalysed by 2-oxoisovalerate dehydrogenase E2 component (dihydrolipoyl transacylase): PUV54_10605.
- D-Phenylalanine <=> Phenylpyruvate. D-Phenylalanine + H2O + Quinone <=> Phenylpyruvate + Ammonia + Hydroquinone (R01374, EC 1.4.5.1). Catalysed by D-amino-acid dehydrogenase: PUV54_09170.
- Phenylpyruvate <=> 2-Hydroxyphenylacetate. Phenylpyruvate + Oxygen <=> 2-Hydroxyphenylacetate + CO2 (R01372, EC 1.13.11.27). Catalysed by 4-hydroxyphenylpyruvate dioxygenase: hppD.
- D-Phenylalanine <=> Phenylpyruvate. D-Phenylalanine + 2-Oxoglutarate <=> Phenylpyruvate + D-Glutamate (R01582, EC 2.6.1.21). Catalysed by D-alanine transaminase: PUV54_12585.
- 2-Phenylacetamide <=> Phenylacetic acid. 2-Phenylacetamide + H2O <=> Phenylacetic acid + Ammonia (R02540, EC 3.5.1.4). Catalysed by amidase: PUV54_09100, PUV54_11030.
